AGORA2 Salmonella enterica subsp enterica serovar Enteritidis str SE8a, a genome-scale metabolic model of Salmonella enterica subsp enterica serovar Enteritidis str SE8a: subsystems with one or two reactions

1. (3S)-3-Hydroxyacyl-CoA:NAD+ oxidoreductase
   (Hydroxymethylphenyl)succinyl-CoA + Nicotinamide adenine dinucleotide <=> Benzoylsuccinyl-CoA + proton + Nicotinamide adenine dinucleotide - reduced  (cytosol)
   Genes: SEE8A_RS36035 or SEE8A_RS41245
2. 4-Carboxymethyl-4-methylbut-2-en-1,4-olide methylmutase
   4-Methylmuconolactone <=> 3-Methylmuconolactone  (cytosol)
   Genes: WP_000098736.1
Subsystem: Toluene degradation

1. 3-Hydroxypropionyl-CoA hydro-lyase
   3-hydroxypropanoyl-CoA(4-) <=> Water + acryloyl-CoA(4-)  (cytosol)
   Genes: (SEE8A_RS41245 or SEE8A_RS36035) or (SEE8A_RS30970 or WP_001069113.1)
Subsystem: Carbon fixation pathways in prokaryotes

1. 8-[(1R,2R)-3-oxo-2-{(Z)-pent-2-enyl}cyclopentyl]octanoate:NADP+ 4-oxidoreductase
   8-[(1R,2R)-3-Oxo-2-{(Z)-pent-2-enyl}cyclopentyl]octanoate + Nicotinamide adenine dinucleotide phosphate <=> 9(S),13(S)-12-Oxo-PDA + proton + Nicotinamide adenine dinucleotide phosphate - reduced  (cytosol)
   Genes: WP_000814354.1
Subsystem: alpha-Linolenic acid metabolism

1. 2-Aminobut-2-enoate aminohydrolase (spontaneous)
   2-Aminobut-2-enoate + Water <=> 2-Oxobutanoate + Ammonium  (cytosol)
   Genes: SEE8A_RS30640
Subsystem: Glycine, serine and threonine metabolism

1. 2 aminoethylphosphonate pyruvate transaminase, EC 2.6.1.37
   (2-Aminoethyl)phosphonate + Pyruvate => L-alanine + Phosphonoacetaldehyde  (cytosol)
   Genes: SEE8A_RS39415
Subsystem: Phosphonate and phosphinate metabolism

1. biuret amidohydrolase
   Biuret + Water <=> Allophanate + Ammonium  (cytosol)
   Genes: WP_000114987.1 or SEE8A_RS42255
2. Biuret amidohydrolase
   Biuret + Water + proton <=> Carbon dioxide + Ammonium + Urea  (cytosol)
   Genes: SEE8A_RS42255 or WP_000114987.1
Subsystem: Atrazine degradation

1. Benzamide diffusion extracellular to periplasm
   Benzamide [extracellular space] <=> Benzamide [periplasm]
Subsystem: Transport, extracellular

1. 1,2-dihydrodihydroxybenzoate dehydrogenase, EC 1.3.1.25
   cis-1,2-dihydroxycyclohexa-3,5-diene-1-carboxylate + Nicotinamide adenine dinucleotide => Catechol + Carbon dioxide + proton + Nicotinamide adenine dinucleotide - reduced  (cytosol)
   Genes: WP_000752163.1
2. 4-Carboxy-2-hydroxymuconate semialdehyde Hydrolase
   4-Carboxy-2-hydroxymuconate semialdehyde + Water <=> 4-Carboxy-2-oxo-4-pentenoate + Formate + proton  (cytosol)
   Genes: SEE8A_RS30090
Subsystem: Benzoate degradation

1. (3S)-citryl-CoA oxaloacetate-lyase (acetyl-CoA-forming)
   (3S)-Citryl-CoA <=> Acetyl-CoA + proton + Oxaloacetate  (cytosol)
   Genes: WP_000478653.1 or SEE8A_RS31775
Subsystem: C5-branched dibasic acid metabolism

1. Cytochrome c peroxidase, EC 1.11.1.5
   2 Ferrocytochrome C + Hydrogen peroxide + 2 proton => 2 Ferricytochrome c + 2 Water  (cytosol)
   Genes: WP_000724474.1
2. Inorganic Diphosphatase, EC 3.6.1.1
   Water + Diphosphate => proton + 2 hydrogenphosphate  (cytosol)
   Genes: (SEE8A_RS25055 or WP_000055079.1) or WP_001231952.1
Subsystem: Oxidative phosphorylation

1. isochorismatase, EC 3.3.2.1
   Water + Isochorismate => 2,3-Dihydro-2,3-dihydroxybenzoate + Pyruvate  (cytosol)
   Genes: SEE8A_RS45520 or WP_001007166.1
2. 2,3-dihydro-2,3-dihydroxybenzoate dehydrogenase, EC 1.3.1.28
   2,3-Dihydro-2,3-dihydroxybenzoate + Nicotinamide adenine dinucleotide <=> 2,3-Dihydroxybenzoate + proton + Nicotinamide adenine dinucleotide - reduced  (cytosol)
   Genes: SEE8A_RS45515
Subsystem: Biosynthesis of siderophore group nonribosomal peptides

1. 2,6-dihydroxypseudooxynicotine hydrolase
   2,6-Dihydroxypseudooxynicotine + Water <=> 2,6-Dihydroxypyridine + 4-Methylaminobutyrate + proton  (cytosol)
   Genes: SEE8A_RS30090
2. 2,3-Dimethylmalate pyruvate-lyase
   2,3-Dimethylmalate <=> Propionate + Pyruvate  (cytosol)
   Genes: WP_000640013.1
Subsystem: Nicotine degradation

1. glutamyl-tRNA reductase, EC 1.2.1.70
   L-Glutamyl-tRNA(Glu) + proton + Nicotinamide adenine dinucleotide phosphate - reduced => L-Glutamate 1-semialdehyde + Nicotinamide adenine dinucleotide phosphate + tRNA (Glu)  (cytosol)
   Genes: SEE8A_RS27095 or WP_000173208.1
2. Glutamyl-tRNA synthetase, EC 6.1.1.17
   ATP + L-glutamate + tRNA (Glu) => AMP + L-Glutamyl-tRNA(Glu) + Diphosphate  (cytosol)
   Genes: SEE8A_RS36190
Subsystem: tRNA Charging

1. Hg:NADP+ oxidoreductase
   Mercury + Nicotinamide adenine dinucleotide phosphate <=> proton + Hg2+ + Nicotinamide adenine dinucleotide phosphate - reduced  (cytosol)
   Genes: SEE8A_RS27170
Subsystem: Inorganic ion metabolism

1. 2-Hydroxy-6-oxo-7-methylocta-2,4-dienoate acylhydrolase
   2-Hydroxy-6-oxo-7-methylocta-2,4-dienoate + Water <=> proton + Isobutyrate, 2-Methylpropanoate + 2-Oxopent-4-enoate  (cytosol)
   Genes: SEE8A_RS30090
2. 2-hydroxymuconic semi-aldehyde (m-xylene)
   Acetate + proton + 2-Oxopent-4-enoate <=> 2-Hydroxy-6-oxo-hept-2,4-dienoate + Water  (cytosol)
   Genes: SEE8A_RS30090
Subsystem: Xylene degradation

1. Glutathione Peroxidase, EC 1.11.1.9
   5(S)-HPETE(1-) + 2 Reduced glutathione => 5(S)-HETE + Oxidized glutathione + Water  (cytosol)
   Genes: WP_001181567.1 or SEE8A_RS42860
Subsystem: Arachidonic acid metabolism

1. [Protein]-L-serine epimerase
   Protein serine <=> [Protein]-D-serine  (cytosol)
   Genes: SEE8A_RS34645 or WP_000201805.1
2. ATP:protein-L-histidine N(pi)-phosphotransferase
   ATP + Protein histidine => ADP + proton + Protein N-pros-phosphohistidine  (cytosol)
   Genes: WP_000095689.1 or SEE8A_RS40130 or SEE8A_RS26845
Subsystem: Histone phosphorylation

1. cis-2-Methyl-5-isopropylhexa-2,5-dienal dehydrogenase
   cis-2-Methyl-5-isopropylhexa-2,5-dienal + Water + Nicotinamide adenine dinucleotide <=> cis-2-Methyl-5-isopropylhexa-2,5-dienoic acid + 2 proton + Nicotinamide adenine dinucleotide - reduced  (cytosol)
   Genes: SEE8A_RS33425 or WP_000799940.1 or WP_001289141.1
2. trans-2-Methyl-5-isopropylhexa-2,5-dienal dehydrogenase
   Water + Nicotinamide adenine dinucleotide + trans-2-Methyl-5-isopropylhexa-2,5-dienal <=> 2 proton + Nicotinamide adenine dinucleotide - reduced + trans-2-Methyl-5-isopropylhexa-2,5-dienoic acid  (cytosol)
   Genes: WP_001289141.1 or WP_000799940.1 or SEE8A_RS33425
Subsystem: Limonene and pinene degradation

1. N-Methylputrescine:Oxygen Oxidoreductase (Deaminating), EC 1.4.3.6
   N-methylputrescinium(2+) + O2 => 1-methylpyrrolinium + Hydrogen peroxide + Ammonium  (cytosol)
   Genes: WP_001094307.1
Subsystem: Alkaloid synthesis

1. Spore photoproduct lyase (EC 4.1.99.-)
   2-Methylnaphthalene + Fumarate => Naphthyl-2-methyl-succinic acid  (cytosol)
   Genes: WP_001076978.1
2. Acetyl-CoA:acetoacetyl-CoA transferase, alpha subunit (EC 2.8.3.8), EC 2.8.3.-
   Naphthyl-2-methyl-succinic acid + Succinyl-CoA <=> Naphthyl-2-methyl-succinyl-CoA + Succinate  (cytosol)
   Genes: SEE8A_RS36330 and SEE8A_RS36330
Subsystem: Naphthalene degradation

1. 3-Oxopropanoate hydro-lyase
   3-oxopropanoate <=> Water + Propynoate  (cytosol)
   Genes: WP_000157764.1
Subsystem: Chloroalkane and chloroalkene degradation

1. Ornithine racemase
   Ornithine <=> D-ornithinium(1+)  (cytosol)
   Genes: SEE8A_RS36035 or SEE8A_RS41245
Subsystem: D-Arginine and D-ornithine metabolism

1. Oxalate:CoA ligase (AMP-forming), EC 6.2.1.8
   ATP + Coenzyme A + proton + oxalate(2-) <=> AMP + oxalyl-CoA + Diphosphate  (cytosol)
   Genes: SEE8A_RS30120
Subsystem: Oxalate metabolism

1. (Z)-phenylacetaldehyde-oxime hydro-lyase
   (Z)-Phenylacetaldehyde oxime <=> Benzyl cyanide + Water  (cytosol)
   Genes: SEE8A_RS34515 or WP_000976814.1 or SEE8A_RS29445 or SEE8A_RS43175 or WP_000197907.1
Subsystem: Cyanoamino acid metabolism

1. phosphonoacetaldehyde hydrolase, EC 3.11.1.1
   Water + Phosphonoacetaldehyde => Acetaldehyde + hydrogenphosphate  (cytosol)
   Genes: SEE8A_RS39420 or WP_001675137.1
Subsystem: Aminophosphonate metabolism

1. (R)-Pantetheine Amidohydrolase, EC 3.5.1.92
   Water + pantetheine => cysteaminium + (R)-Pantothenate  (cytosol)
   Genes: SEE8A_RS45850 or WP_000368441.1
2. ATP:Pantothenate 4-Phosphotransferase, EC 2.7.1.33
   N-[(R)-pantothenoyl]-L-cysteinate + ATP <=> N-((R)-4-Phosphopantothenoyl)-L-cysteine + ADP + proton  (cytosol)
   Genes: SEE8A_RS27710
Subsystem: CoA catabolism

1. RE1944, EC 2.3.1.65
   ATP + Lipoate <=> lipoyl-AMP(1-) + Diphosphate  (cytosol)
   Genes: SEE8A_RS40475 or SEE8A_RS40470
Subsystem: Lipoate metabolism

1. RE3270C
   Water + 1-phosphatidyl-1D-myo-inositol 3-phosphate(3-) <=> 1-phosphatidyl-1D-myo-inositol(1-) + hydrogenphosphate  (cytosol)
   Genes: WP_000106848.1
Subsystem: Phosphatidylinositol phosphate metabolism

1. Sedoheptulose 1,7-bisphosphate 1-phosphohydrolase
   Water + Sedoheptulose 1,7-bisphosphate => hydrogenphosphate + Sedoheptulose 7-phosphate  (cytosol)
   Genes: SEE8A_RS45415
Subsystem: Carbon fixation in photosynthetic organisms

1. S-Adenosyl-L-methionine:unsaturated-phospholipid methyltransferase
   S-Adenosyl-L-methionine + Phospholipid olefinic fatty acid <=> S-Adenosyl-L-homocysteine + proton + Phospholipid methylene fatty acid  (cytosol)
   Genes: SEE8A_RS41305
Subsystem: Isoquinoline alkaloid biosynthesis

1. Alcohol Dehydrogenase Bile Acid Biosynthesis
   Nicotinamide adenine dinucleotide + 5beta-cholestane-3alpha,7alpha,26-triol <=> proton + Nicotinamide adenine dinucleotide - reduced + 3alpha,7alpha-dihydroxy-5beta-cholestan-26-al  (cytosol)
   Genes: WP_000645184.1 or SEE8A_RS36870 or WP_000864924.1 or WP_000152558.1 or SEE8A_RS45350 or SEE8A_RS24810
Subsystem: Bile acid synthesis